One subsystem of AGORA2 Streptococcus parauberis KRS 02083, a genome-scale metabolic model of Streptococcus parauberis KRS 02083, version 2.01: 6 reactions and 1 gene.

- ATP + Cobinamide + H+ <=> Adenosyl cobinamide + triphosphate(5-) in the cytosol. Cobinamide adenyltransferase (EC 2.5.1.17), no gene assigned.
- Adenosyl cobinamide + ATP => Adenosyl cobinamide phosphate + ADP + H+ in the cytosol. Adenosyl cobinamide kinase (EC 2.7.1.156), no gene assigned.
- Adenosyl cobinamide phosphate + GTP + H+ => Adenosine-GDP-cobinamide + Diphosphate in the cytosol. Adenosyl cobinamide phosphate guanyltransferase (EC 2.7.1.156), no gene assigned.
- Adenosine-GDP-cobinamide + N1-(alpha-D-ribosyl)-5,6-dimethylbenzimidazole => Adenosylcobalamin + GMP + H+ in the cytosol. Adenosylcobalamin 5-phosphate synthase (EC 3.1.3.73), no gene assigned.
- ATP + Cob(I)yrinate a,c diamide + H+ => Adenosyl cobyrinate diamide + triphosphate(5-) in the cytosol. cob(I)yrinic acid a,c-diamide adenosyltransferase (EC 2.5.1.17), encoded by 1207545.3.2237_30.peg.
- N1-(5-Phospho-alpha-D-ribosyl)-5,6-dimethylbenzimidazole + H2O => phosphate + N1-(alpha-D-ribosyl)-5,6-dimethylbenzimidazole in the cytosol. alpha-ribazole 5-phosphate phosphatase (EC 3.1.3.-), no gene assigned.

Subsystem: Vitamin B12 metabolism